Pathway: Purine metabolism - Corynebacterium diphtheriae NCTC 13129
KEGG pathway cdi00230
Organism: Corynebacterium diphtheriae NCTC 13129 (Prokaryotes > Bacteria > Actinomycetota > Corynebacterium)
The steps and any description are KEGG's general ones. This genome's genes are matched to them by orthology.
Class: Metabolism > Nucleotide metabolism

De novo purine biosynthesis, PRPP + glutamine => IMP (module M00048, complete in this genome):
1) 5-Phospho-alpha-D-ribose 1-diphosphate + L-Glutamine => 5-Phosphoribosylamine. 5-Phosphoribosylamine + Diphosphate + L-Glutamate <=> L-Glutamine + 5-Phospho-alpha-D-ribose 1-diphosphate + H2O (R01072, EC 2.4.2.14). Catalysed by amidophosphoribosyltransferase: purF (DIP1920).
2) 5-Phosphoribosylamine => 5'-Phosphoribosylglycinamide. ATP + 5-Phosphoribosylamine + Glycine <=> ADP + Orthophosphate + 5'-Phosphoribosylglycinamide (R04144, EC 6.3.4.13). Catalysed by phosphoribosylamine---glycine ligase: purD (DIP1932).
3) 5'-Phosphoribosylglycinamide => 5'-Phosphoribosyl-N-formylglycinamide. 10-Formyltetrahydrofolate + 5'-Phosphoribosylglycinamide <=> Tetrahydrofolate + 5'-Phosphoribosyl-N-formylglycinamide (R04325, EC 2.1.2.2). Catalysed by phosphoribosylglycinamide formyltransferase 1: purN (DIP0838). Alternatively: Formate + ATP + 5'-Phosphoribosylglycinamide <=> ADP + Orthophosphate + 5'-Phosphoribosyl-N-formylglycinamide (R06974, EC 6.3.1.21). Catalysed by phosphoribosylglycinamide formyltransferase 2: DIP2057.
4) 5'-Phosphoribosyl-N-formylglycinamide => 2-(Formamido)-N1-(5'-phosphoribosyl)acetamidine. ATP + 5'-Phosphoribosyl-N-formylglycinamide + L-Glutamine + H2O <=> ADP + Orthophosphate + 2-(Formamido)-N1-(5'-phosphoribosyl)acetamidine + L-Glutamate (R04463, EC 6.3.5.3). Catalysed by phosphoribosylformylglycinamidine synthase: DIP2130.
5) 2-(Formamido)-N1-(5'-phosphoribosyl)acetamidine => Aminoimidazole ribotide. ATP + 2-(Formamido)-N1-(5'-phosphoribosyl)acetamidine <=> ADP + Orthophosphate + Aminoimidazole ribotide (R04208, EC 6.3.3.1). Catalysed by phosphoribosylformylglycinamidine cyclo-ligase: purM (DIP1919).
6) Aminoimidazole ribotide => 5-Carboxyamino-1-(5-phospho-D-ribosyl)imidazole. ATP + Aminoimidazole ribotide + HCO3- <=> ADP + Orthophosphate + 5-Carboxyamino-1-(5-phospho-D-ribosyl)imidazole (R07404, EC 6.3.4.18). Catalysed by 5-(carboxyamino)imidazole ribonucleotide synthase: purK (DIP0663).
7) 5-Carboxyamino-1-(5-phospho-D-ribosyl)imidazole <=> 1-(5-Phospho-D-ribosyl)-5-amino-4-imidazolecarboxylate (R07405, EC 5.4.99.18). Catalysed by 5-(carboxyamino)imidazole ribonucleotide mutase: purE (DIP0664).
8) 1-(5-Phospho-D-ribosyl)-5-amino-4-imidazolecarboxylate <=> 1-(5'-Phosphoribosyl)-5-amino-4-(N-succinocarboxamide)-imidazole. ATP + 1-(5-Phospho-D-ribosyl)-5-amino-4-imidazolecarboxylate + L-Aspartate <=> ADP + Orthophosphate + 1-(5'-Phosphoribosyl)-5-amino-4-(N-succinocarboxamide)-imidazole (R04591, EC 6.3.2.6). Catalysed by phosphoribosylaminoimidazole-succinocarboxamide synthase: purC (DIP1927).
9) 1-(5'-Phosphoribosyl)-5-amino-4-(N-succinocarboxamide)-imidazole <=> 1-(5'-Phosphoribosyl)-5-amino-4-imidazolecarboxamide. 1-(5'-Phosphoribosyl)-5-amino-4-(N-succinocarboxamide)-imidazole <=> Fumarate + 1-(5'-Phosphoribosyl)-5-amino-4-imidazolecarboxamide (R04559, EC 4.3.2.2). Catalysed by adenylosuccinate lyase: purB (DIP1928).
10) 1-(5'-Phosphoribosyl)-5-amino-4-imidazolecarboxamide => 1-(5'-Phosphoribosyl)-5-formamido-4-imidazolecarboxamide. 10-Formyltetrahydrofolate + 1-(5'-Phosphoribosyl)-5-amino-4-imidazolecarboxamide <=> Tetrahydrofolate + 1-(5'-Phosphoribosyl)-5-formamido-4-imidazolecarboxamide (R04560, EC 2.1.2.3). Catalysed by phosphoribosylaminoimidazolecarboxamide formyltransferase / IMP cyclohydrolase: purH (DIP0839).
11) 1-(5'-Phosphoribosyl)-5-formamido-4-imidazolecarboxamide <=> IMP. IMP + H2O <=> 1-(5'-Phosphoribosyl)-5-formamido-4-imidazolecarboxamide (R01127, EC 3.5.4.10). Catalysed by phosphoribosylaminoimidazolecarboxamide formyltransferase / IMP cyclohydrolase: purH.

Guanine ribonucleotide biosynthesis, IMP => GDP,GTP (module M00050, complete in this genome):
1) IMP => Xanthosine 5'-phosphate. IMP + NAD+ + H2O <=> Xanthosine 5'-phosphate + NADH + H+ (R01130, EC 1.1.1.205). Catalysed by IMP dehydrogenase: DIP0581, guaB (DIP0580).
2) Xanthosine 5'-phosphate => GMP. ATP + Xanthosine 5'-phosphate + Ammonia <=> AMP + Diphosphate + GMP (R01230, EC 6.3.5.2). Catalysed by GMP synthase (glutamine-hydrolysing): guaA (DIP0595), DIP1285. Alternatively: ATP + Xanthosine 5'-phosphate + L-Glutamine + H2O <=> AMP + Diphosphate + GMP + L-Glutamate (R01231, EC 6.3.5.2). Catalysed by GMP synthase (glutamine-hydrolysing): guaA, DIP1285.
3) GMP <=> GDP. ATP + GMP <=> ADP + GDP (R00332, EC 2.7.4.8). Catalysed by guanylate kinase: gmk (DIP1328).
4) GDP <=> GTP. ATP + GDP <=> ADP + GTP (R00330, EC 2.7.4.6). Catalysed by nucleoside-diphosphate kinase: ndk (DIP1783).

Adenine ribonucleotide biosynthesis, IMP => ADP,ATP (module M00049, complete in this genome):
1) IMP => N6-(1,2-Dicarboxyethyl)-AMP. GTP + IMP + L-Aspartate <=> GDP + Orthophosphate + N6-(1,2-Dicarboxyethyl)-AMP (R01135, EC 6.3.4.4). Catalysed by adenylosuccinate synthase: purA (DIP2063).
2) N6-(1,2-Dicarboxyethyl)-AMP => AMP. N6-(1,2-Dicarboxyethyl)-AMP <=> Fumarate + AMP (R01083, EC 4.3.2.2). Catalysed by adenylosuccinate lyase: purB.
3) AMP <=> ADP. ATP + AMP <=> 2 ADP (R00127, EC 2.7.4.3). Catalysed by adenylate kinase: adk (DIP0541).
4) ADP <=> ATP. ATP + NDP <=> ADP + Nucleoside triphosphate (R00331, EC 2.7.4.6). Catalysed by nucleoside-diphosphate kinase: ndk.

Deoxyribonucleotide biosynthesis, ADP/GDP/CDP/UDP => dATP/dGTP/dCTP/dUTP (module M00053, complete in this genome):
1) ADP => dADP. dADP + Thioredoxin disulfide + H2O <=> Thioredoxin + ADP (R02017, EC 1.17.4.1). Catalysed by ribonucleoside-diphosphate reductase alpha chain: nrdE (DIP1867); ribonucleoside-diphosphate reductase beta chain: nrdF1 (DIP1865), nrdF2 (DIP1924).
2) dADP <=> dATP. ATP + dADP <=> ADP + dATP (R01137, EC 2.7.4.6). Catalysed by nucleoside-diphosphate kinase: ndk.
3) New starting compound: GDP => dGDP. dGDP + Thioredoxin disulfide + H2O <=> GDP + Thioredoxin (R02019, EC 1.17.4.1). Catalysed by ribonucleoside-diphosphate reductase alpha chain: nrdE; ribonucleoside-diphosphate reductase beta chain: nrdF1, nrdF2.
4) dGDP <=> dGTP. ATP + dGDP <=> ADP + dGTP (R01857, EC 2.7.4.6). Catalysed by nucleoside-diphosphate kinase: ndk.
5) New starting compound: CDP => dCDP. dCDP + Thioredoxin disulfide + H2O <=> Thioredoxin + CDP (R02024, EC 1.17.4.1). Catalysed by ribonucleoside-diphosphate reductase alpha chain: nrdE; ribonucleoside-diphosphate reductase beta chain: nrdF1, nrdF2.
6) dCDP => dCTP. ATP + dCDP <=> ADP + dCTP (R02326, EC 2.7.4.6). Catalysed by nucleoside-diphosphate kinase: ndk.
7) New starting compound: UDP => dUDP. dUDP + Thioredoxin disulfide + H2O <=> Thioredoxin + UDP (R02018, EC 1.17.4.1). Catalysed by ribonucleoside-diphosphate reductase alpha chain: nrdE; ribonucleoside-diphosphate reductase beta chain: nrdF1, nrdF2.
8) dUDP => dUTP. ATP + dUDP <=> ADP + dUTP (R02331, EC 2.7.4.6). Catalysed by nucleoside-diphosphate kinase: ndk.

Adenine ribonucleotide degradation, AMP => Urate (module M00958, partly present):
1) AMP => IMP. Reaction R00181. No gene is listed for this step.
2) IMP => Inosine. IMP + H2O <=> Inosine + Orthophosphate (R01126, EC 3.1.3.5). Catalysed by 5'-nucleotidase: DIP1693.
3) From the substrate of step 1: AMP => Adenosine. AMP + H2O <=> Adenosine + Orthophosphate (R00183, EC 3.1.3.5). Catalysed by 5'-nucleotidase: DIP1693.
4) Adenosine => Inosine. Adenosine + H2O <=> Inosine + Ammonia (R01560, EC 3.5.4.4). Catalysed by adenosine deaminase: DIP0638; purine-nucleoside/S-methyl-5'-thioadenosine phosphorylase / adenosine deaminase: DIP1594.
5) Inosine <=> Hypoxanthine. Inosine + Orthophosphate <=> Hypoxanthine + alpha-D-Ribose 1-phosphate (R01863, EC 2.4.2.1). Catalysed by purine-nucleoside phosphorylase: deoD (DIP0271); purine-nucleoside/S-methyl-5'-thioadenosine phosphorylase / adenosine deaminase: DIP1594.
6) Hypoxanthine => Xanthine. Reaction R01768 or R01769. No gene is listed for this step.
7) Xanthine => Urate. Reaction R02103 or R02107. No gene is listed for this step.

Guanine ribonucleotide degradation, GMP => Urate (module M00959, partly present):
1) GMP => Guanosine. GMP + H2O <=> Guanosine + Orthophosphate (R01227, EC 3.1.3.5). Catalysed by 5'-nucleotidase: DIP1693.
2) Guanosine <=> Guanine. Guanosine + Orthophosphate <=> Guanine + alpha-D-Ribose 1-phosphate (R02147, EC 2.4.2.1). Catalysed by purine-nucleoside phosphorylase: deoD; purine-nucleoside/S-methyl-5'-thioadenosine phosphorylase / adenosine deaminase: DIP1594.
3) Guanine => Xanthine. Reaction R01676. No gene is listed for this step.
4) Xanthine => Urate. Reaction R02103 or R02107. No gene is listed for this step.

Further reactions:
  D-Ribose 5-phosphate => 5-Phospho-alpha-D-ribose 1-diphosphate. ATP + D-Ribose 5-phosphate <=> AMP + 5-Phospho-alpha-D-ribose 1-diphosphate (R01049, EC 2.7.6.1). Catalysed by ribose-phosphate pyrophosphokinase: prsA (DIP0903).
  1-(5'-Phosphoribosyl)-5-amino-4-imidazolecarboxamide <=> 5-Amino-4-imidazolecarboxyamide. 1-(5'-Phosphoribosyl)-5-amino-4-imidazolecarboxamide + Diphosphate <=> 5-Amino-4-imidazolecarboxyamide + 5-Phospho-alpha-D-ribose 1-diphosphate (R04378, EC 2.4.2.7). Catalysed by adenine phosphoribosyltransferase: apt (DIP1369).
  Hypoxanthine => IMP. IMP + Diphosphate <=> Hypoxanthine + 5-Phospho-alpha-D-ribose 1-diphosphate (R01132, EC 2.4.2.8). Catalysed by hypoxanthine phosphoribosyltransferase: hpt (DIP2003).
  Adenine <=> Deoxyadenosine. Deoxyadenosine + Orthophosphate <=> Adenine + 2-Deoxy-D-ribose 1-phosphate (R02557, EC 2.4.2.1). Catalysed by purine-nucleoside phosphorylase: deoD.
  dAMP <=> dADP. ATP + dAMP <=> ADP + dADP (R01547, EC 2.7.4.3). Catalysed by adenylate kinase: adk.
  dAMP <=> Deoxyadenosine. dAMP + H2O <=> Deoxyadenosine + Orthophosphate (R02088, EC 3.1.3.5). Catalysed by 5'-nucleotidase: DIP1693.
  Deoxyadenosine => Deoxyinosine. Deoxyadenosine + H2O <=> Deoxyinosine + Ammonia (R02556, EC 3.5.4.4). Catalysed by adenosine deaminase: DIP0638.
  Deoxyinosine <=> Hypoxanthine. Deoxyinosine + Orthophosphate <=> Hypoxanthine + 2-Deoxy-D-ribose 1-phosphate (R02748, EC 2.4.2.1). Catalysed by purine-nucleoside phosphorylase: deoD.
  AMP <=> Adenine. AMP + Diphosphate <=> Adenine + 5-Phospho-alpha-D-ribose 1-diphosphate (R00190, EC 2.4.2.7). Catalysed by adenine phosphoribosyltransferase: apt.
  Inosine => Hypoxanthine. Inosine + H2O <=> Hypoxanthine + D-Ribose (R01770, EC 3.2.2.1, 3.2.2.2). Catalysed by purine nucleosidase: DIP2340; inosine/uridine nucleosidase: iunH (DIP1753).
  Adenosine => Adenine. Adenosine + H2O <=> Adenine + D-Ribose (R01245, EC 3.2.2.1). Catalysed by purine nucleosidase: DIP2340.
  Adenosine <=> Adenine. Adenosine + Orthophosphate <=> Adenine + alpha-D-Ribose 1-phosphate (R01561, EC 2.4.2.1). Catalysed by purine-nucleoside phosphorylase: deoD; purine-nucleoside/S-methyl-5'-thioadenosine phosphorylase / adenosine deaminase: DIP1594.
  Xanthine => Xanthosine 5'-phosphate. Xanthosine 5'-phosphate + Diphosphate <=> Xanthine + 5-Phospho-alpha-D-ribose 1-diphosphate (R02142, EC 2.4.2.8). Catalysed by hypoxanthine phosphoribosyltransferase: hpt.
  Xanthosine 5'-phosphate => Xanthosine. Xanthosine 5'-phosphate + H2O <=> Xanthosine + Orthophosphate (R02719, EC 3.1.3.5). Catalysed by 5'-nucleotidase: DIP1693.
  Xanthosine => Xanthine. Xanthosine + H2O <=> Xanthine + D-Ribose (R02143, EC 3.2.2.1). Catalysed by purine nucleosidase: DIP2340.
  Xanthosine <=> Xanthine. Xanthosine + Orthophosphate <=> Xanthine + alpha-D-Ribose 1-phosphate (R02297, EC 2.4.2.1). Catalysed by purine-nucleoside phosphorylase: deoD.
  ADP => P1,P4-Bis(5'-adenosyl)tetraphosphate. ADP + ATP <=> Orthophosphate + P1,P4-Bis(5'-adenosyl)tetraphosphate (R00126, EC 2.7.7.53). Catalysed by ATP adenylyltransferase: DIP1387.
  ATP => 3',5'-Cyclic AMP. ATP <=> 3',5'-Cyclic AMP + Diphosphate (R00089, EC 4.6.1.1). Catalysed by adenylate cyclase: DIP0332.
  ATP => dATP. ATP + Formate <=> dATP + CO2 + H2O (R11634, EC 1.1.98.6). Catalysed by ribonucleoside-triphosphate reductase (formate): DIP0465.
  Guanosine => Guanine. Guanosine + H2O <=> Guanine + D-Ribose (R01677, EC 3.2.2.1). Catalysed by purine nucleosidase: DIP2340.
  Guanine => GMP. GMP + Diphosphate <=> Guanine + 5-Phospho-alpha-D-ribose 1-diphosphate (R01229, EC 2.4.2.8). Catalysed by hypoxanthine phosphoribosyltransferase: hpt.
  dGTP => dGMP. dGTP + H2O <=> dGMP + Diphosphate (R01855, EC 3.6.1.-). Catalysed by XTP/dITP diphosphohydrolase: DIP1850.
  dGMP <=> Deoxyguanosine. dGMP + H2O <=> Deoxyguanosine + Orthophosphate (R01968, EC 3.1.3.5). Catalysed by 5'-nucleotidase: DIP1693.
  dGMP <=> dGDP. ATP + dGMP <=> ADP + dGDP (R02090, EC 2.7.4.8). Catalysed by guanylate kinase: gmk.
  N6-Succino-2-amino-2'-deoxyadenylate => dZMP. N6-Succino-2-amino-2'-deoxyadenylate <=> dZMP + Fumarate (R12851, EC 4.3.2.2). Catalysed by adenylosuccinate lyase: purB.
  dZMP => dZDP. dZMP + ATP <=> dZDP + ADP (R12852, EC 2.7.4.8). Catalysed by guanylate kinase: gmk.
  dZDP => dZTP. dZDP + ATP <=> dZTP + ADP (R12853, EC 2.7.4.6). Catalysed by nucleoside-diphosphate kinase: ndk.
  Deoxyguanosine <=> Guanine. Deoxyguanosine + Orthophosphate <=> Guanine + 2-Deoxy-D-ribose 1-phosphate (R01969, EC 2.4.2.1). Catalysed by purine-nucleoside phosphorylase: deoD.
  dGTP => Deoxyguanosine. dGTP + H2O <=> Deoxyguanosine + Triphosphate (R01856, EC 3.1.5.1). Catalysed by dGTPase: DIP1703.
  GTP => Guanosine 3'-diphosphate 5'-triphosphate. ATP + GTP <=> AMP + Guanosine 3'-diphosphate 5'-triphosphate (R00429, EC 2.7.6.5). Catalysed by GTP diphosphokinase / guanosine-3',5'-bis(diphosphate) 3'-diphosphatase: relA (DIP1368).
  Guanosine 3'-diphosphate 5'-triphosphate <=> Guanosine 3',5'-bis(diphosphate). Guanosine 3'-diphosphate 5'-triphosphate + H2O <=> Guanosine 3',5'-bis(diphosphate) + Orthophosphate (R03409, EC 3.6.1.11, 3.6.1.40). Catalysed by exopolyphosphatase / guanosine-5'-triphosphate,3'-diphosphate pyrophosphatase: DIP0920.
  Guanosine 3',5'-bis(diphosphate) <=> GDP. Guanosine 3',5'-bis(diphosphate) + H2O <=> GDP + Diphosphate (R00336, EC 3.1.7.2). Catalysed by GTP diphosphokinase / guanosine-3',5'-bis(diphosphate) 3'-diphosphatase: relA.
  GTP => 3',5'-Cyclic GMP. GTP <=> 3',5'-Cyclic GMP + Diphosphate (R00434, EC 4.6.1.1). Catalysed by adenylate cyclase: DIP0332.
  GTP => dGTP. GTP + Formate <=> dGTP + CO2 + H2O (R11633, EC 1.1.98.6). Catalysed by ribonucleoside-triphosphate reductase (formate): DIP0465.
  IDP <=> ITP. ATP + IDP <=> ADP + ITP (R00722, EC 2.7.4.6). Catalysed by nucleoside-diphosphate kinase: ndk.
  ITP => IMP. ITP + H2O <=> IMP + Diphosphate (R00720, EC 3.6.1.66). Catalysed by XTP/dITP diphosphohydrolase: DIP1850.
  alpha-D-Ribose 1-phosphate <=> D-Ribose 5-phosphate (R01057, EC 5.4.2.2). Catalysed by phosphoglucomutase: pgm (DIP1882).
  XTP => Xanthosine 5'-phosphate. XTP + H2O <=> Xanthosine 5'-phosphate + Diphosphate (R02720, EC 3.6.1.66). Catalysed by XTP/dITP diphosphohydrolase: DIP1850.
  dIDP <=> dITP. ATP + dIDP <=> ADP + dITP (R03530, EC 2.7.4.6). Catalysed by nucleoside-diphosphate kinase: ndk.
  dITP => 2'-Deoxyinosine 5'-phosphate. dITP + H2O <=> 2'-Deoxyinosine 5'-phosphate + Diphosphate (R03531, EC 3.6.1.66). Catalysed by XTP/dITP diphosphohydrolase: DIP1850.
  Adenylyl sulfate => P1,P4-Bis(5'-adenosyl)tetraphosphate. Adenylyl sulfate + ATP <=> Sulfate + P1,P4-Bis(5'-adenosyl)tetraphosphate (R01618, EC 2.7.7.53). Catalysed by ATP adenylyltransferase: DIP1387.

Modules complete in this genome:
  De novo purine biosynthesis, PRPP + glutamine => IMP (M00048)
  Adenine ribonucleotide biosynthesis, IMP => ADP,ATP (M00049)
  Guanine ribonucleotide biosynthesis, IMP => GDP,GTP (M00050)
  Deoxyribonucleotide biosynthesis, ADP/GDP/CDP/UDP => dATP/dGTP/dCTP/dUTP (M00053)
  PRPP biosynthesis, ribose-5P => PRPP (M00005)
